EMBL GEMs Gordonibacter massiliensis Marseille P2775: Transport
Organism: Gordonibacter massiliensis Marseille P2775
73 reactions and 68 genes.
The model file names no subsystems; reactions are grouped by the subsystem or pathway that their identifiers have in BiGG, VMH, KEGG or MetaCyc, so a group may be only a fragment of its pathway.

- H+ [extracellular space] + 2-Phosphoglycolate [extracellular space] <-> 2-Phosphoglycolate [cytosol] + H+ [cytosol]. 2 Phosphoglycolate transport inout via proton symport, no gene assigned.
- 4-Hydroxy-L-threonine [extracellular space] <-> 4-Hydroxy-L-threonine [periplasm]. 4-hydroxy-L-threonine transport, no gene assigned.
- 5-Methylthio-D-ribose [extracellular space] + H+ [extracellular space] <-> 5-Methylthio-D-ribose [cytosol] + H+ [cytosol]. 5 Methylthio D ribose transport inout via proton symport, no gene assigned.
- L Arabinitol [extracellular space] <-> L Arabinitol [cytosol]. L arabinitol transport via passive diffusion, no gene assigned.
- L-Arabinose [extracellular space] + H+ [extracellular space] <-> L-Arabinose [cytosol] + H+ [cytosol]. L-arabinose transport via proton symport, encoded by WP_080142367.1 or WP_080145182.1.
- R R 2 3 Butanediol [cytosol] <-> R R 2 3 Butanediol [extracellular space]. R R  butanediol transport, no gene assigned.
- ATP [cytosol] + Calcium [cytosol] + H2O [cytosol] -> ADP [cytosol] + H+ [cytosol] + Phosphate [cytosol] + Calcium [extracellular space]. Calcium efflux  via ABC system (EC 3.6.3, 3.6.3.8), encoded by WP_080142917.1.
- Calcium [cytosol] + H+ [extracellular space] <-> H+ [cytosol] + Calcium [extracellular space]. Calcium transport inout via proton antiporter, no gene assigned.
- ATP [cytosol] + Cadmium [cytosol] + H2O [cytosol] -> ADP [cytosol] + H+ [cytosol] + Phosphate [cytosol] + Cadmium [extracellular space]. Cadmium transport out via ABC system (EC 3.6.3.46), encoded by WP_080142993.1.
- ATP [cytosol] + H2O [cytosol] + Cellulose (n=6 repeating units) [extracellular space] -> ADP [cytosol] + H+ [cytosol] + Phosphate [cytosol] + Cellulose (n=6 repeating units) [cytosol]. Oligo-cellulose (6) transport via ABC system, no gene assigned.
- Citrate [extracellular space] + H+ [extracellular space] + Zinc [extracellular space] -> Citrate [cytosol] + H+ [cytosol] + Zinc [cytosol]. Citrate transport in via Zn complex, no gene assigned.
- H+ [cytosol] + 2 Chloride [extracellular space] <-> 2 Chloride [cytosol] + H+ [extracellular space]. Chloride transport via proton antiport (2:1) (periplasm), no gene assigned.
- ATP [cytosol] + H2O [cytosol] + Co2+ [extracellular space] -> ADP [cytosol] + Co2+ [cytosol] + H+ [cytosol] + Phosphate [cytosol]. Cobalt transport via ABC system, encoded by WP_080144838.1 and WP_080144839.1.
- ATP [cytosol] + H2O [cytosol] + Crotonobetaine [extracellular space] -> ADP [cytosol] + Crotonobetaine [cytosol] + H+ [cytosol] + Phosphate [cytosol]. Crotonobetaine transport in via ABC system, no gene assigned.
- ATP [cytosol] + Cu2+ [cytosol] + H2O [cytosol] -> ADP [cytosol] + H+ [cytosol] + Phosphate [cytosol] + Cu2+ [extracellular space]. Copper export via ATPase (EC 3.6.3.4), encoded by WP_080142999.1 or WP_080144428.1.
- H+ [extracellular space] + Diacetyl [cytosol] -> H+ [cytosol] + Diacetyl [extracellular space]. Diacetyl transport out via proton antiport, no gene assigned.
- D-Alanine [extracellular space] + H+ [extracellular space] <-> D-Alanine [cytosol] + H+ [cytosol]. D-alanine transport via proton symport, encoded by WP_080144845.1 or WP_080144961.1.
- Dodecanoate (n-C12:0) [periplasm] + H+ [periplasm] -> Dodecanoate (n-C12:0) [cytosol] + H+ [cytosol]. Dodecanoate transport via proton symport, no gene assigned.
- H+ [extracellular space] + D-Serine [extracellular space] <-> H+ [cytosol] + D-Serine [cytosol]. D-serine transport via proton symport, encoded by WP_080144845.1.
- ATP [cytosol] + H2O [cytosol] + Fe2+ [extracellular space] -> ADP [cytosol] + Fe2+ [cytosol] + H+ [cytosol] + Phosphate [cytosol]. Iron (II) transport via ABC system, encoded by WP_080142577.1 or (WP_080142577.1 and WP_080144429.1) or (WP_080143351.1 and WP_080145317.1).
- ATP [cytosol] + H2O [cytosol] + Fe3+ [extracellular space] -> ADP [cytosol] + Fe3+ [cytosol] + H+ [cytosol] + Phosphate [cytosol]. Iron (III) transport via ABC system (EC 3.6.3.30), encoded by (WP_080143351.1 and WP_080145317.1) or (WP_080142808.1 and WP_080142809.1 and WP_080145002.1) or (WP_080142808.1 and WP_080145002.1 and WP_080145345.1).
- Fumarate [extracellular space] + H+ [extracellular space] <-> Fumarate [cytosol] + H+ [cytosol]. Fumarate reversible transport via symport, encoded by WP_080143779.1.
- D-Galactose [extracellular space] + H+ [extracellular space] -> D-Galactose [cytosol] + H+ [cytosol]. D galactose transport in via proton symport, encoded by WP_080143058.1 or WP_080144730.1 or WP_080145182.1.
- D-Galacturonate [extracellular space] + H+ [extracellular space] <-> D-Galacturonate [cytosol] + H+ [cytosol]. D-galacturonate transport via proton symport, reversible, encoded by WP_080144830.1.
- D-Glucuronate [extracellular space] + H+ [extracellular space] <-> D-Glucuronate [cytosol] + H+ [cytosol]. D-glucuronate transport via proton symport, reversible, encoded by WP_080144830.1.
- ATP [cytosol] + H2O [cytosol] + L-Glutamine [extracellular space] -> ADP [cytosol] + L-Glutamine [cytosol] + H+ [cytosol] + Phosphate [cytosol]. L-glutamine transport via ABC system (EC 3.6.3.21), encoded by WP_080145026.1 and WP_080145027.1 and WP_080145028.1 and WP_080145236.1.
- ATP [cytosol] + H2O [cytosol] + L-Glutamate [extracellular space] -> ADP [cytosol] + L-Glutamate [cytosol] + H+ [cytosol] + Phosphate [cytosol]. L-glutamate transport via ABC system (EC 3.6.3.21), encoded by WP_080143940.1 and WP_080145236.1.
- ATP [cytosol] + H2O [cytosol] + Beta-1,3/1,4-glucan (Barley, n=6, Glc beta1->3,4 Glc) [extracellular space] -> ADP [cytosol] + H+ [cytosol] + Phosphate [cytosol] + Beta-1,3/1,4-glucan (Barley, n=6, Glc beta1->3,4 Glc) [cytosol]. Glucan transport via ATP transporter, no gene assigned.
- ATP [cytosol] + H2O [cytosol] + Beta-1,3/1,4-glucan (Barley, n=4, Glc beta1->3,4 Glc) [extracellular space] -> ADP [cytosol] + H+ [cytosol] + Phosphate [cytosol] + Beta-1,3/1,4-glucan (Barley, n=4, Glc beta1->3,4 Glc) [cytosol]. Glucan transport via ATP transporter, no gene assigned.
- L-Glutamate [extracellular space] + Sodium [extracellular space] -> L-Glutamate [cytosol] + Sodium [cytosol]. Na+/glutamate symport, encoded by WP_080144453.1.
- Phosphate [cytosol] + Glycerol 3-phosphate [extracellular space] -> Glycerol 3-phosphate [cytosol] + Phosphate [extracellular space]. Glycerol-3-phosphate : phosphate antiporter, encoded by WP_080144830.1.
- H+ [periplasm] + Hexadecanoate (n-C16:0) [periplasm] -> H+ [cytosol] + Hexadecanoate (n-C16:0) [cytosol]. Hexadecanoate transport via proton symport, no gene assigned.
- ATP [cytosol] + H2O [cytosol] + Hexanesulfonate [extracellular space] -> ADP [cytosol] + H+ [cytosol] + Phosphate [cytosol] + Hexanesulfonate [cytosol]. Hexanesulfonate transport via ABC system, no gene assigned.
- Hg2+ [extracellular space] <-> Hg2+ [cytosol]. Mercury transport, encoded by WP_080144688.1.
- Indole 3 acetaldehyde [cytosol] <-> Indole 3 acetaldehyde [extracellular space]. Indoleacetaldehyde transport  extracellular, no gene assigned.
- H+ [extracellular space] + L-Isoleucine [extracellular space] <-> H+ [cytosol] + L-Isoleucine [cytosol]. L isoleucine reversible transport via proton symport, encoded by WP_080142963.1 and WP_080142964.1.
- Potassium [extracellular space] -> Potassium [cytosol]. Potassium transport via uniport (facilitated diffusion), encoded by WP_080143335.1 or (WP_080144003.1 and WP_080144123.1).
- H+ [extracellular space] + L-Leucine [extracellular space] <-> H+ [cytosol] + L-Leucine [cytosol]. L leucine reversible transport via proton symport, encoded by WP_080142963.1 and WP_080142964.1.
- ATP [cytosol] + H2O [cytosol] + Laminaribiose [extracellular space] -> ADP [cytosol] + H+ [cytosol] + Phosphate [cytosol] + Laminaribiose [cytosol]. Laminoribiose transport via ABC-transporter, no gene assigned.
- L-Lactate [cytosol] + Sodium [cytosol] + 2 H+ [extracellular space] + L-Malate [extracellular space] -> 2 H+ [cytosol] + L-Malate [cytosol] + L-Lactate [extracellular space] + Sodium [extracellular space]. Malate HNa lactate antiporter, encoded by WP_080144211.1.
- H+ [extracellular space] + L-Malate [extracellular space] <-> H+ [cytosol] + L-Malate [cytosol]. L malate reversible transport via proton symport, encoded by WP_080143779.1.
- H+ [extracellular space] + D-Mannose 1-phosphate [extracellular space] <-> H+ [cytosol] + D-Mannose 1-phosphate [cytosol]. MAN1P transport inout via proton symport, no gene assigned.
- ATP [cytosol] + H2O [cytosol] + L-Methionine [extracellular space] -> ADP [cytosol] + H+ [cytosol] + L-Methionine [cytosol] + Phosphate [cytosol]. L-methionine transport via ABC system, encoded by (WP_080143459.1 and WP_080143460.1 and WP_080143461.1) or (WP_080143459.1 and WP_080143461.1 and WP_080145239.1).
- ATP [cytosol] + H2O [cytosol] + Magnesium [extracellular space] -> ADP [cytosol] + H+ [cytosol] + Magnesium [cytosol] + Phosphate [cytosol]. Magnesium transport via ABC system (EC 3.6.3.2), encoded by WP_080144333.1.
- Magnesium [extracellular space] -> Magnesium [cytosol]. Magnesium transport in/out via permease (no H+), encoded by WP_080143769.1 or WP_080144213.1.
- H+ [extracellular space] + Mn2+ [extracellular space] -> H+ [cytosol] + Mn2+ [cytosol]. Manganese transport in via proton symport, encoded by WP_080143923.1 or WP_080145266.1.
- ATP [cytosol] + H2O [cytosol] + Molybdate [extracellular space] -> ADP [cytosol] + H+ [cytosol] + Molybdate [cytosol] + Phosphate [cytosol]. Molybdate transport via ABC system (EC 3.6.3.29), encoded by WP_080145012.1 or (WP_080144791.1 and WP_080144792.1 and WP_080144793.1) or (WP_080144482.1 and WP_080144791.1 and WP_080144792.1 and WP_080144793.1).
- H+ [extracellular space] + Nitrate [extracellular space] -> H+ [cytosol] + Nitrate [cytosol]. Nitrate transport in via proton symport, encoded by WP_080142434.1 or WP_080145108.1.
- H+ [periplasm] + Undecaprenyl diphosphate galactose-rhamnose-mannose-abequose-acetyl [cytosol] -> H+ [cytosol] + Undecaprenyl diphosphate galactose-rhamnose-mannose-abequose-acetyl [periplasm]. O-antigen unit (O5) translocase, no gene assigned.
- Undecaprenyl diphosphate galactose-rhamnose-mannose-abequose-acetyl [periplasm] -> Undecaprenyl diphosphate galactose-rhamnose-mannose-abequose-acetyl [extracellular space]. O-antigen unit (O5) translocase, no gene assigned.
- H+ [extracellular space] + Phenylacetic acid [extracellular space] <-> H+ [cytosol] + Phenylacetic acid [cytosol]. PACt2r, no gene assigned.
- ATP [cytosol] + H2O [cytosol] + Phosphate [extracellular space] -> ADP [cytosol] + H+ [cytosol] + 2 Phosphate [cytosol]. Phosphate transport via ABC system (EC 3.6.3.27), encoded by WP_080144587.1 or (WP_080144585.1 and WP_080144586.1 and WP_080144587.1 and WP_080145303.1).
- H+ [extracellular space] + Riboflavin [extracellular space] -> H+ [cytosol] + Riboflavin [cytosol]. Riboflavin transport in via proton symport, encoded by WP_080144840.1.
- 3 H+ [cytosol] + NAD+ [cytosol] + Ferredoxin (reduced form 4:2) [cytosol] -> NADH [cytosol] + 2 H+ [extracellular space] + Ferredoxin (oxidized form 4:2) [cytosol]. Ferredoxin:NAD oxidoreductase ( 2 protons traslocation), encoded by WP_080143562.1 and WP_080143563.1 and WP_080143564.1 and WP_080143565.1 and WP_080143566.1 and WP_080145205.1.
- H+ [extracellular space] + Shikimate [extracellular space] <-> H+ [cytosol] + Shikimate [cytosol]. SKMt2, no gene assigned.
- H+ [extracellular space] + Sulfate [extracellular space] -> H+ [cytosol] + Sulfate [cytosol]. Sulfate transport in via proton symport, encoded by WP_080142150.1.
- Sulfur [extracellular space] <-> Sulfur [cytosol]. Sulfur diffusion, spontaneous (no gene).
- Succinate [cytosol] + L-tartrate [extracellular space] <-> L-tartrate [cytosol] + Succinate [extracellular space]. Tartrate/succinate antiporter, encoded by WP_080142748.1.
- ATP [cytosol] + H2O [cytosol] + Taurine [extracellular space] -> ADP [cytosol] + H+ [cytosol] + Phosphate [cytosol] + Taurine [cytosol]. Taurine transport via ABC system (EC 3.6.3.36), no gene assigned.
- ATP [cytosol] + H2O [cytosol] + Thiamin [extracellular space] -> ADP [cytosol] + H+ [cytosol] + Phosphate [cytosol] + Thiamin [cytosol]. Thiamine transport via ABC system, no gene assigned.
- H+ [extracellular space] + Thymine [extracellular space] <-> H+ [cytosol] + Thymine [cytosol]. Thymine transport inout via proton symport, no gene assigned.
- H+ [periplasm] + Tetradecanoate (n-C14:0) [periplasm] -> H+ [cytosol] + Tetradecanoate (n-C14:0) [cytosol]. Tetradecanoate transport via proton symport, no gene assigned.
- H+ [extracellular space] + Uracil [extracellular space] -> H+ [cytosol] + Uracil [cytosol]. Uracil transport in via proton symport, encoded by WP_080142162.1.
- H+ [extracellular space] + Urate [extracellular space] <-> H+ [cytosol] + Urate [cytosol]. Urate permease, no gene assigned.
- H+ [extracellular space] + L-Valine [extracellular space] <-> H+ [cytosol] + L-Valine [cytosol]. L valine reversible transport via proton symport, encoded by WP_080142963.1 and WP_080142964.1.
- H+ [extracellular space] + Xanthine [extracellular space] -> H+ [cytosol] + Xanthine [cytosol]. Xanthine transport in via proton symport, encoded by WP_080144042.1.
- ATP [cytosol] + H2O [cytosol] + Xylotriose [extracellular space] -> ADP [cytosol] + H+ [cytosol] + Phosphate [cytosol] + Xylotriose [cytosol]. Xylotriose ABC transport, no gene assigned.
- ATP [cytosol] + H2O [cytosol] + Xylan (4 backbone units, 1 glcur side chain) [extracellular space] -> ADP [cytosol] + H+ [cytosol] + Phosphate [cytosol] + Xylan (4 backbone units, 1 glcur side chain) [cytosol]. Oligo-xylan ABC transport, no gene assigned.
- ATP [cytosol] + H2O [cytosol] + Xylobiose [extracellular space] -> ADP [cytosol] + H+ [cytosol] + Phosphate [cytosol] + Xylobiose [cytosol]. Xylobiose ABC transport, no gene assigned.
- H+ [extracellular space] + D-Xylose [extracellular space] -> H+ [cytosol] + D-Xylose [cytosol]. D-xylose transport in via proton symport, encoded by WP_080144674.1 or WP_080145182.1.
- H+ [extracellular space] + Nitrite [extracellular space] <-> H+ [cytosol] + Nitrite [cytosol]. Nitrite transport in via proton symport, reversible, encoded by WP_080142434.1.
- Nitrite [cytosol] + H+ [extracellular space] -> H+ [cytosol] + Nitrite [extracellular space]. Nitrite transport out via proton antiport, encoded by WP_080144487.1.
- Nitrite [cytosol] + Nitrate [extracellular space] -> Nitrate [cytosol] + Nitrite [extracellular space]. Nitrate transport in via nitrite antiport, encoded by WP_080144487.1.

Genes: WP_080142367.1, WP_080145182.1, WP_080142917.1, WP_080142993.1, WP_080144838.1, WP_080144839.1, WP_080142999.1, WP_080144428.1, WP_080144845.1, WP_080144961.1, WP_080142577.1, WP_080144429.1, WP_080143351.1, WP_080145317.1, WP_080142808.1, WP_080142809.1, WP_080145002.1, WP_080145345.1, WP_080143779.1, WP_080143058.1, WP_080144730.1, WP_080144830.1, WP_080145026.1, WP_080145027.1, WP_080145028.1, WP_080145236.1, WP_080143940.1, WP_080144453.1, WP_080144688.1, WP_080142963.1, WP_080142964.1, WP_080143335.1, WP_080144003.1, WP_080144123.1, WP_080144211.1, WP_080143459.1, WP_080143460.1, WP_080143461.1, WP_080145239.1, WP_080144333.1, WP_080143769.1, WP_080144213.1, WP_080143923.1, WP_080145266.1, WP_080145012.1, WP_080144791.1, WP_080144792.1, WP_080144793.1, WP_080144482.1, WP_080142434.1, WP_080144487.1, WP_080145108.1, WP_080144587.1, WP_080144585.1, WP_080144586.1, WP_080145303.1, WP_080144840.1, WP_080143562.1, WP_080143563.1, WP_080143564.1, WP_080143565.1, WP_080143566.1, WP_080145205.1, WP_080142150.1, WP_080142748.1, WP_080142162.1, WP_080144042.1, WP_080144674.1